# De Novo Triacylglycerol Biosynthesis TG(i-24:0/10:0/i-14:0) (SMP0042470, PW043374)

Organism: Homo sapiens
Category: Metabolic

## Summary
A triglyceride (TG, triacylglycerol, TAG, or triacylglyceride) is an ester derived from glycerol and three fatty acids. Triglycerides are the main constituents of body fat in humans and other animals, as well as vegetable fat. They are also present in the blood to enable the bidirectional transference of adipose fat and blood glucose from the liver, and are a major component of human skin oils. (Wikipedia) De novo biosynthesis of triglycerides is also known as the phosphatidic acid pathway, and it is mainly associated with the liver and adipose tissue. All membrane-localized enzymes are coloured dark green in the image. First, dihydroxyacetone phosphate (or glycerone phosphate) from glycolysis is used by the cytosolic enzyme glycerol-3-phosphate dehydrogenase [NAD(+)] to synthesize sn-glycerol 3-phosphate. Second, the mitochondrial outer membrane enzyme glycerol-3-phosphate acyltransferase esterifies an acyl-group to the sn-1 position of sn-glycerol 3-phosphate to form 1-acyl-sn-glycerol 3-phosphate (lysophosphatidic acid or LPA). The next three steps are localized to the endoplasmic reticulum membrane. The enzyme 1-acyl-sn-glycerol-3-phosphate acyltransferase converts LPA into phosphatidic acid (1,2-diacyl-sn-glycerol 3-phosphate) by esterifying an acyl-group to the sn-2 position of the glycerol backbone. Next, magnesium-dependent phosphatidate phosphatase catalyzes the conversion of phosphatidic acid into diacylglycerol. Last, the enzyme diacylglycerol O-acyltransferase synthesizes triacylglycerol from diacylglycerol and a fatty acyl-CoA.

## Proteins
Glycerol-3-phosphate acyltransferase 1, mitochondrial (GPAM, Q9HCL2); Glycerol-3-phosphate dehydrogenase [NAD(+)], cytoplasmic (GPD1, P21695); 1-acyl-sn-glycerol-3-phosphate acyltransferase alpha (AGPAT1, Q99943); Diacylglycerol O-acyltransferase 1 (DGAT1, O75907); Phosphatidate phosphatase LPIN1 (LPIN1, Q14693)

## Metabolites
Coenzyme A; DG(i-24:0/10:0/0:0); Decanoyl-CoA; Dihydroxyacetone phosphate; Glycerol 3-phosphate; Hydrogen Ion; Isotetracosanoyl-CoA; Isotetradecanoyl-CoA; LPA(i-24:0/0:0); NAD; NADH; PA(i-24:0/10:0); Phosphate; TG(i-24:0/10:0/i-14:0); Water

## Reactions
1. NADH + Dihydroxyacetone phosphate + Hydrogen Ion => NAD + Glycerol 3-phosphate; catalyst: Glycerol-3-phosphate dehydrogenase [NAD(+)], cytoplasmic (GPD1)
2. Isotetracosanoyl-CoA + Glycerol 3-phosphate => Coenzyme A + LPA(i-24:0/0:0); catalyst: Glycerol-3-phosphate acyltransferase 1, mitochondrial (GPAM)
3. LPA(i-24:0/0:0) + Decanoyl-CoA => Coenzyme A + PA(i-24:0/10:0); catalyst: 1-acyl-sn-glycerol-3-phosphate acyltransferase alpha (AGPAT1)
4. Water + PA(i-24:0/10:0) => DG(i-24:0/10:0/0:0) + Phosphate; catalyst: Phosphatidate phosphatase LPIN1 (LPIN1)
5. DG(i-24:0/10:0/0:0) + Isotetradecanoyl-CoA => Coenzyme A + TG(i-24:0/10:0/i-14:0); catalyst: Diacylglycerol O-acyltransferase 1 (DGAT1)

## Linked pathways
Glycolysis via Dihydroxyacetone phosphate

## References
PMID 18238778, PMID 21873652, PMID 16214399, PMID 8944226, PMID 24549054, PMID 7772607, PMID 14702039, PMID 17974005